One subsystem of Path2Models BMID000000140456, a genome-scale metabolic model of Streptococcus pneumoniae (strain JJA): 43 reactions and 55 genes.
The model assigns no subsystems; reactions are grouped by the KEGG pathway of their KEGG reaction, so a group may be only a fragment of its pathway. Arrows are two-way because the pipeline did not curate directions.

- D-fructofuranose 1,6-bisphosphate(4-) <=> D-glyceraldehyde 3-phosphate + glycerone phosphate in the intracellular. D-fructose-1,6-bisphosphate D-glyceraldehyde-3-phosphate-lyase (glycerone-phosphate-forming) (EC 4.1.2.13), encoded by SPJ_0557 or MetaCyc_GI12_546_MONOMER.
- H(+) + NADH(2-) + 3-phosphonato-D-glyceroyl phosphate(4-) <=> D-glyceraldehyde 3-phosphate + NAD(+) + phosphate in the intracellular. D-glyceraldehyde-3-phosphate:NAD+ oxidoreductase (phosphorylating) (EC 1.2.1.12, 1.2.1.13, 1.2.1.59), encoded by SPJ_2020 or MetaCyc_GI12_1985_MONOMER.
- glycerone phosphate <=> D-glyceraldehyde 3-phosphate in the intracellular. D-glyceraldehyde-3-phosphate aldose-ketose-isomerase (EC 5.3.1.1), encoded by SPJ_1480 or MetaCyc_GI12_1450_MONOMER.
- H2O + NADP(+) + D-glyceraldehyde 3-phosphate <=> 2 H(+) + 3-phospho-D-glycerate + NADPH in the intracellular. D-glyceraldehyde 3-phosphate:NADP+ oxidoreductase (EC 1.2.1.9), encoded by SPJ_1057 or MetaCyc_GI12_1037_MONOMER.
- 3-phospho-D-glycerate <=> 2-phospho-D-glycerate in the intracellular. 2-Phospho-D-glycerate 2,3-phosphomutase (EC 5.4.2.1, 5.4.2.4), encoded by SPJ_0249 or SPJ_0925 or SPJ_1551 or MetaCyc_GI12_45_MONOMER or MetaCyc_GI12_244_MONOMER or MetaCyc_GI12_907_MONOMER or MetaCyc_GI12_1521_MONOMER.
- H2O + phosphoenolpyruvate <=> 2-phospho-D-glycerate in the intracellular. 2-phospho-D-glycerate hydro-lyase (phosphoenolpyruvate-forming) (EC 4.2.1.11), encoded by SPJ_1066 or MetaCyc_GI12_1045_MONOMER.
- 3-phosphonato-D-glyceroyl phosphate(4-) + ADP <=> 3-phospho-D-glycerate + ATP in the intracellular. ATP:3-phospho-D-glycerate 1-phosphotransferase (EC 2.7.2.3), encoded by SPJ_0468 or MetaCyc_GI12_458_MONOMER.
- 2 H(+) + 3-phospho-D-glycerate + 2 reduced ferredoxin <=> 2 oxidized ferredoxin + H2O + D-glyceraldehyde 3-phosphate in the intracellular. D-glyceraldehyde-3-phosphate:ferredoxin oxidoreductase (EC 1.2.7.5, 1.2.7.6), encoded by SPJ_1057.
- H(+) + 3-phosphonato-D-glyceroyl phosphate(4-) + NADPH <=> NADP(+) + D-glyceraldehyde 3-phosphate + phosphate in the intracellular. D-glyceraldehyde-3-phosphate:NADP+ oxidoreductase (phosphorylating) (EC 1.2.1.13, 1.2.1.59), encoded by SPJ_2020.
- H(+) + NADPH + acetaldehyde <=> ethanol + NADP(+) in the intracellular. Ethanol:NADP+ oxidoreductase (EC 1.1.1.1, 1.1.1.184, 1.1.1.191, 1.1.1.2, 1.1.1.21, 1.1.1.215, 1.1.1.263, 1.1.1.265, 1.1.1.283, 1.1.1.71, 1.1.1.72, 1.1.1.79, 1.1.1.91), encoded by SPJ_0293 or SPJ_1760 or SPJ_2031 or SPJ_2061.
- H(+) + NADH(2-) + acetaldehyde <=> ethanol + NAD(+) in the intracellular. ethanol:NAD+ oxidoreductase (EC 1.1.1.1, 1.1.1.6, 1.1.1.71, 1.1.1.78), encoded by SPJ_0293 or SPJ_1760 or SPJ_2031 or SPJ_2061 or MetaCyc_GI12_286_MONOMER or MetaCyc_GI12_1996_MONOMER.
- 2 H(+) + 2 ferrocytochrome c + acetaldehyde <=> 2 ferricytochrome c + ethanol in the intracellular. ethanol:cytochrome c oxidoreductase (EC 1.1.2.8), encoded by SPJ_0293 or SPJ_1760 or SPJ_2031 or SPJ_2061.
- 2 H(+) + 2 a reduced cytochrome cL + acetaldehyde <=> ethanol + 2 Cytochrome cL in the intracellular. ethanol:cytochrome c oxidoreductase (EC 1.1.2.7), encoded by SPJ_0293 or SPJ_1760 or SPJ_2031 or SPJ_2061.
- H(+) + NADH(2-) + pyruvate <=> (S)-lactate + NAD(+) in the intracellular. (S)-Lactate:NAD+ oxidoreductase (EC 1.1.1.27), encoded by SPJ_1135 or MetaCyc_GI12_1112_MONOMER.
- H(+) + NADH(2-) + Enzyme N6-(lipoyl)lysine <=> dihydrolipoylprotein + NAD(+) in the intracellular. enzyme N6-(dihydrolipoyl)lysine:NAD+ oxidoreductase (EC 1.8.1.4), encoded by SPJ_1080 or SPJ_1081 or SPJ_1082 or SPJ_1083.
- dihydrolipoylprotein + acetyl-CoA(4-) <=> CoA + [Dihydrolipoyllysine-residue acetyltransferase] S-acetyldihydrolipoyllysine in the intracellular. acetyl-CoA:enzyme N6-(dihydrolipoyl)lysine S-acetyltransferase (EC 2.3.1.12), encoded by SPJ_1081 or SPJ_1080 or SPJ_1082 or SPJ_1083.
- H(+) + [Dihydrolipoyllysine-residue acetyltransferase] S-acetyldihydrolipoyllysine + Thiamine diphosphate <=> 2-Hydroxyethyl-ThPP + Enzyme N6-(lipoyl)lysine in the intracellular. R03270 (EC 1.2.4.1), encoded by SPJ_1082 or SPJ_1083 or SPJ_1080 or SPJ_1081.
- H(+) + H(+) + pyruvate + Thiamine diphosphate <=> CO(2) + 2-Hydroxyethyl-ThPP in the intracellular. pyruvate:thiamin diphosphate acetaldehydetransferase (decarboxylating) (EC 1.2.4.1, 2.2.1.6, 4.1.1.1), encoded by SPJ_1082 or SPJ_1083 or SPJ_0428 or SPJ_0429 or SPJ_1080 or SPJ_1081 or MetaCyc_GI12_1061_MONOMER or MetaCyc_GI12_1062_MONOMER.
- H(+) + CO(2) + reduced ferredoxin + acetyl-CoA(4-) <=> CoA + oxidized ferredoxin + pyruvate in the intracellular. pyruvate:ferredoxin 2-oxidoreductase (CoA-acetylating) (EC 1.2.7.-, 1.2.7.1), encoded by SPJ_0263 or SPJ_0444 or SPJ_1080 or SPJ_1081 or SPJ_1082 or SPJ_1083.
- pyruvate + ATP <=> H(+) + ADP + phosphoenolpyruvate in the intracellular. ATP:pyruvate 2-O-phosphotransferase (EC 2.7.1.40), encoded by SPJ_0838 or SPJ_1952 or MetaCyc_GI12_822_MONOMER.
- CO(2) + ADP + phosphoenolpyruvate <=> ATP + oxaloacetate in the intracellular. ATP:oxaloacetate carboxy-lyase (transphosphorylating;phosphoenolpyruvate-forming) (EC 4.1.1.49), encoded by SPJ_1006.
- H(+) + oxaloacetate + GTP <=> CO(2) + GDP(2-) + phosphoenolpyruvate in the intracellular. GTP:oxaloacetate carboxy-lyase (adding GTP;phosphoenolpyruvate-forming) (EC 4.1.1.32), encoded by SPJ_1006.
- H(+) + CO(2) + phosphoenolpyruvate + IDP <=> ITP(3-) + oxaloacetate in the intracellular. ITP:oxaloacetate carboxy-lyase (adding ITP; phosphoenolpyruvate-forming) (EC 4.1.1.32, 4.1.1.49), encoded by SPJ_1006.
- H(+) + D-fructofuranose 1,6-bisphosphate(4-) + ADP <=> ATP + beta-D-fructofuranose 6-phosphate(2-) in the intracellular. ATP:D-fructose-6-phosphate 1-phosphotransferase (EC 2.7.1.11), encoded by SPJ_0837 or MetaCyc_GI12_821_MONOMER.
- beta-D-fructofuranose 6-phosphate(2-) <=> alpha-D-glucose 6-phosphate(2-) in the intracellular. alpha-D-Glucose 6-phosphate ketol-isomerase (EC 5.3.1.9), encoded by SPJ_2092 or MetaCyc_GI12_2057_MONOMER.
- 2 H(+) + alpha-D-glucose 6-phosphate(2-) + Protein histidine <=> D-glucopyranose + Protein N(pi)-phospho-L-histidine in the intracellular. Protein-N(pai)-phosphohistidine:sugar N(pai)-phosphotransferase (EC 2.7.1.69), encoded by SPJ_0696 or SPJ_1578.
- 2 H(+) + arbutin 6-phosphate + Protein histidine <=> hydroquinone O-beta-D-glucopyranoside + Protein N(pi)-phospho-L-histidine in the intracellular. Protein-N(pai)-phosphohistidine:sugar N(pai)-phosphotransferase (EC 2.7.1.69), encoded by SPJ_0696.
- 2 H(+) + salicin-6-phosphate + Protein histidine <=> salicin + Protein N(pi)-phospho-L-histidine in the intracellular. Protein-N(pai)-phosphohistidine:sugar N(pai)-phosphotransferase (EC 2.7.1.69), encoded by SPJ_0696.
- alpha-D-glucose 6-phosphate(2-) <=> alpha-D-glucose 1-phosphate(2-) in the intracellular. alpha-D-Glucose 1-phosphate 1,6-phosphomutase (EC 5.4.2.10, 5.4.2.2, 5.4.2.5, 5.4.2.6, 5.4.2.8), encoded by SPJ_1399 or MetaCyc_GI12_1372_MONOMER.
- alpha-D-glucose 6-phosphate(2-) <=> beta-D-glucose 6-phosphate(2-) in the intracellular. alpha-D-Glucose 6-phosphate ketol-isomerase (EC 5.1.3.15, 5.3.1.9), encoded by SPJ_2092.
- beta-D-fructofuranose 6-phosphate(2-) <=> beta-D-glucose 6-phosphate(2-) in the intracellular. D-glucose-6-phosphate aldose-ketose-isomerase (EC 5.3.1.9), encoded by SPJ_2092 or MetaCyc_GI12_2057_MONOMER.
- H(+) + beta-D-glucose 6-phosphate(2-) + ADP <=> beta-D-glucose + ATP in the intracellular. ATP:beta-D-glucose 6-phosphotransferase (EC 2.7.1.1, 2.7.1.2), encoded by SPJ_0619 or MetaCyc_GI12_1540_MONOMER or MetaCyc_GI12_605_MONOMER.
- beta-D-glucose <=> alpha-D-glucose in the intracellular. D-glucose 1-epimerase (EC 5.1.3.3), encoded by SPJ_0096.
- H(+) + alpha-D-glucose 6-phosphate(2-) + ADP <=> ATP + alpha-D-glucose in the intracellular. ATP:alpha-D-glucose 6-phosphotransferase (EC 2.7.1.1, 2.7.1.2), encoded by SPJ_0619.
- H2O + alpha-D-glucose 6-phosphate(2-) <=> phosphate + alpha-D-glucose in the intracellular. alpha-D-Glucose 6-phosphate phosphohydrolase (EC 3.1.3.9), encoded by SPJ_0619.
- an oligophosphate + alpha-D-glucose <=> an oligophosphate + alpha-D-glucose 6-phosphate(2-) in the intracellular. Polyphosphate:D-glucose 6-phosphotransferase (EC 2.7.1.63), encoded by SPJ_0619.
- beta-D-glucose + an oligophosphate <=> an oligophosphate + beta-D-glucose 6-phosphate(2-) in the intracellular. Polyphosphate:D-glucose 6-phosphotransferase (EC 2.7.1.63), encoded by SPJ_0619.
- H2O + arbutin 6-phosphate <=> hydroquinone + beta-D-glucose 6-phosphate(2-) in the intracellular. Arbutin 6-phosphate glucohydrolase (EC 3.2.1.86), encoded by SPJ_0275 or MetaCyc_GI12_268_MONOMER.
- H2O + salicin-6-phosphate <=> salicyl alcohol + beta-D-glucose 6-phosphate(2-) in the intracellular. Salicin 6-phosphate glucohydrolase (EC 3.2.1.86), encoded by SPJ_0275 or MetaCyc_GI12_268_MONOMER.
- H(+) + AMP + beta-D-glucose 6-phosphate(2-) <=> beta-D-glucose + ADP in the intracellular. ADP:D-glucose 6-phosphotransferase (EC 2.7.1.147), encoded by SPJ_0619.
- H(+) + AMP + alpha-D-glucose 6-phosphate(2-) <=> ADP + alpha-D-glucose in the intracellular. ADP:D-glucose 6-phosphotransferase (EC 2.7.1.147), encoded by SPJ_0619.
- H2O + D-fructofuranose 1,6-bisphosphate(4-) <=> beta-D-fructofuranose 6-phosphate(2-) + phosphate in the intracellular. D-Fructose-1,6-bisphosphate 1-phosphohydrolase (EC 3.1.3.11), encoded by SPJ_0837.
- H(+) + AMP + D-fructofuranose 1,6-bisphosphate(4-) <=> ADP + beta-D-fructofuranose 6-phosphate(2-) in the intracellular. ADP:D-fructose-6-phosphate 1-phosphotransferase (EC 2.7.1.146), encoded by SPJ_0837.

Genes: SPJ_0557, MetaCyc_GI12_546_MONOMER, SPJ_0293, SPJ_1760, SPJ_2031, SPJ_2061, MetaCyc_GI12_286_MONOMER, MetaCyc_GI12_1996_MONOMER, SPJ_1082, SPJ_1083, SPJ_0428, SPJ_0429, SPJ_1080, SPJ_1081, MetaCyc_GI12_1061_MONOMER, MetaCyc_GI12_1062_MONOMER, SPJ_1135, MetaCyc_GI12_1112_MONOMER, SPJ_0838, SPJ_1952, MetaCyc_GI12_822_MONOMER, SPJ_1066, MetaCyc_GI12_1045_MONOMER, SPJ_0249, SPJ_0925, SPJ_1551, MetaCyc_GI12_45_MONOMER, MetaCyc_GI12_244_MONOMER, MetaCyc_GI12_907_MONOMER, MetaCyc_GI12_1521_MONOMER, SPJ_2020, MetaCyc_GI12_1985_MONOMER, SPJ_1480, MetaCyc_GI12_1450_MONOMER, SPJ_0837, MetaCyc_GI12_821_MONOMER, SPJ_0696, SPJ_1578, SPJ_2092, MetaCyc_GI12_2057_MONOMER, SPJ_1399, MetaCyc_GI12_1372_MONOMER, SPJ_0619, MetaCyc_GI12_1540_MONOMER, MetaCyc_GI12_605_MONOMER, SPJ_0096, SPJ_0468, MetaCyc_GI12_458_MONOMER, SPJ_0275, MetaCyc_GI12_268_MONOMER, SPJ_1057, MetaCyc_GI12_1037_MONOMER, SPJ_0263, SPJ_0444, SPJ_1006

Subsystem: Glycolysis / Gluconeogenesis